Lreu_draft_3 (Lactobacillus_reuteri_MM41A_GEM): Alternate Carbon Metabolism
Organism: Limosilactobacillus reuteri
58 reactions and 100 genes.
The model file names no subsystems; reactions are grouped by the subsystem or pathway that their identifiers have in BiGG, VMH, KEGG or MetaCyc, so a group may be only a fragment of its pathway.

1. Adenosine hydrolase, EC 3.2.2.1, 3.2.2.7, 3.2.2.8
   Adenosine + H2O => Adenine + D-Ribose  (cytosol)
   Genes: MBLCLPDI_01814 or lp_2825_missing or MBLCLPDI_00108

2. Ribokinase, EC 2.7.1.15
   ATP + D-Ribose => ADP + H+ + Alpha-D-Ribose 5-phosphate  (cytosol)
   Genes: ((MBLCLPDI_00445) or (lp_3660_missing or lp_0500_missing or MBLCLPDI_01422)) or (MBLCLPDI_00172 or MBLCLPDI_00445)

3. Phosphopentomutase, EC 5.4.2.-, 5.4.2.2, 5.4.2.7
   Alpha-D-Ribose 1-phosphate <=> Alpha-D-Ribose 5-phosphate  (cytosol)
   Genes: MBLCLPDI_00118 or MBLCLPDI_00196

4. Ribose 5-phosphate phosphatase
   H2O + Alpha-D-Ribose 5-phosphate => Phosphate + D-Ribose  (cytosol)
   Genes: b2293_missing or b2690_missing or MBLCLPDI_00595 or MBLCLPDI_00614 or MBLCLPDI_00241

5. Alcohol dehydrogenase (glycerol), EC 1.1.1.21, 1.1.1.72
   D-Glyceraldehyde + H+ + NADH <=> Glycerol + NAD+  (cytosol)
   Genes: (((MBLCLPDI_01747) or (MBLCLPDI_01648 or MBLCLPDI_00350)) or (MBLCLPDI_01747 or lp_1665_missing)) or (MBLCLPDI_00399 or MBLCLPDI_01747)

6. Glycerol dehydrogenase, EC 1.1.1.6
   Glycerol + NAD+ => Dihydroxyacetone + H+ + NADH  (cytosol)
   Genes: MBLCLPDI_02000

7. Dihydroxyacetone phosphotransferase, EC 2.7.1.121
   Dihydroxyacetone + Phosphoenolpyruvate => Dihydroxyacetone phosphate + Pyruvate  (cytosol)
   Genes: ((MBLCLPDI_01476 and LLMG_RS01350_missing and LLMG_RS01335_missing and LLMG_RS01355_missing and MBLCLPDI_00506) or (b2415_missing and b1198_missing and b1200_missing and MBLCLPDI_01475 and b1199_missing)) or (((lp_0166_missing and lp_0169_missing) and lp_0170_missing and MBLCLPDI_01476 and MBLCLPDI_00506) or ((lp_0168_missing and lp_0169_missing) and lp_0170_missing and MBLCLPDI_01476 and MBLCLPDI_00506))

8. Alkaline phosphatase, EC 3.1.3.-, 3.1.3.1, 3.1.3.2
   Dihydroxyacetone phosphate + H2O => Dihydroxyacetone + Phosphate  (cytosol)
   Genes: (MBLCLPDI_01928) or (MBLCLPDI_01999)

9. Glycerol-3-phosphate dehydrogenase (NADP), EC 1.1.1.94
   Glycerol 3-phosphate + NADP+ <=> Dihydroxyacetone phosphate + H+ + NADPH  (cytosol)
   Genes: MBLCLPDI_00402

10. Tagatose-bisphosphate aldolase, EC 4.1.2.40
   D-Tagatose 1,6-biphosphate <=> Dihydroxyacetone phosphate + Glyceraldehyde 3-phosphate  (cytosol)
   Genes: (b3132_missing and MBLCLPDI_00256) or (b2095_missing and b2096_missing)

11. Glycerol kinase, EC 2.7.1.30
   ATP + Glycerol => ADP + Glycerol 3-phosphate + H+  (cytosol)
   Genes: (LLMG_RS05335_missing or MBLCLPDI_01192) or (lp_0834_missing or MBLCLPDI_01192)

12. Glycerol-3-phosphatase, EC 3.1.3.21
   Glycerol 3-phosphate + H2O => Glycerol + Phosphate  (cytosol)
   Genes: MBLCLPDI_00595 or MBLCLPDI_00614

13. L-arabinose isomerase, EC 5.3.1.4, 5.3.1.5
   L-Arabinose <=> L-Ribulose  (cytosol)
   Genes: MBLCLPDI_00532

14. L-ribulokinase (L-ribulose), EC 2.7.1.16
   ATP + L-Ribulose => ADP + H+ + L-Ribulose 5-phosphate  (cytosol)
   Genes: MBLCLPDI_00530

15. L-ribulose-phosphate 4-epimerase, EC 5.1.3.4
   L-Ribulose 5-phosphate <=> D-Xylulose 5-phosphate  (cytosol)
   Genes: b4198_missing or MBLCLPDI_00531 or b3583_missing

16. 6-phospho-beta-glucosidase
   6-Phospho-beta-D-glucosyl-(1,4)-D-glucose + H2O => D-Glucose 6-phosphate + D-Glucose  (cytosol)
   Genes: MBLCLPDI_02076

17. Phosphoglucomutase, EC 5.4.2.2, 5.4.2.5, 5.4.2.8
   D-Glucose 1-phosphate <=> D-Glucose 6-phosphate  (cytosol)
   Genes: ((MBLCLPDI_00450) or (b0688_missing or b2690_missing or MBLCLPDI_00060)) or (MBLCLPDI_00411)

18. D-glucose O-acetyltransferase, EC 2.3.1.79
   Acetyl-CoA + D-Glucose <=> 6-Acetyl-D-glucose + CoA  (cytosol)
   Genes: MBLCLPDI_00533

19. maltose phosphorylase
   Phosphate + Trehalose <=> Beta D Glucose 1 phosphate + D-Glucose  (cytosol)
   Genes: MBLCLPDI_00059

20. Cytidine hydrolase, EC 3.2.2.3, 3.2.2.8
   Cytidine + H2O => Cytosine + D-Ribose  (cytosol)
   Genes: MBLCLPDI_00963 or b2162_missing or MBLCLPDI_00108

21. 2,5-diketo-D-gluconate reductase
   2,5-diketo-D-gluconate + H+ + NADPH => 2-Dehydro-L-gulonate + NADP+  (cytosol)
   Genes: (MBLCLPDI_02063 or b0207_missing) or (MBLCLPDI_02063 or MBLCLPDI_01942 or MBLCLPDI_00534 or MBLCLPDI_01029)

22. 2,5-diketo-D-gluconate reductase (NADH)
   2,5-diketo-D-gluconate + H+ + NADH => 5-Dehydro-D-gluconate + NAD+  (cytosol)
   Genes: MBLCLPDI_02063 or MBLCLPDI_01942 or MBLCLPDI_00534 or MBLCLPDI_01029

23. 2,5-diketo-D-gluconate reductase (NADPH), EC 1.1.1.-, 1.1.1.215
   2,5-diketo-D-gluconate + H+ + NADPH => 5-Dehydro-D-gluconate + NADP+  (cytosol)
   Genes: MBLCLPDI_02063 or MBLCLPDI_01942 or MBLCLPDI_00534 or MBLCLPDI_01029

24. Deoxyribokinase, EC 2.7.1.15
   ATP + Deoxyribose => 2-Deoxy-D-ribose 5-phosphate + ADP + H+  (cytosol)
   Genes: ((MBLCLPDI_00445) or (lp_0500_missing or MBLCLPDI_01422 or lp_3660_missing)) or (MBLCLPDI_00172 or MBLCLPDI_00445)

25. Deoxyribose-phosphate aldolase, EC 4.1.2.4
   2-Deoxy-D-ribose 5-phosphate => Acetaldehyde + Glyceraldehyde 3-phosphate  (cytosol)
   Genes: MBLCLPDI_00117

26. aldehyde dehydrogenase (acetaldehyde, NAD), EC 1.2.1.3, 1.2.1.5
   Acetaldehyde + H2O + NAD+ => Acetate + 2 H+ + NADH  (cytosol)
   Genes: MBLCLPDI_00350

27. Phosphopentomutase 2 (deoxyribose), EC 5.4.2.7
   2-Deoxy-D-ribose 1-phosphate <=> 2-Deoxy-D-ribose 5-phosphate  (cytosol)
   Genes: MBLCLPDI_00118 or MBLCLPDI_00196

28. Erythrose-4-phosphate phosphatase
   D-Erythrose 4-phosphate + H2O => D-erythrose + Phosphate  (cytosol)
   Genes: b3826_missing or b2293_missing or MBLCLPDI_00595 or b2690_missing or b1727_missing

29. D-fructose 1-phosphate phosphatase
   D-Fructose 1-phosphate + H2O => D-Fructose + Phosphate  (cytosol)
   Genes: MBLCLPDI_00595 or b2690_missing or b2293_missing or MBLCLPDI_00241

30. Hexokinase (D-fructose:ATP), EC 2.7.1.1, 2.7.1.4
   ATP + D-Fructose => ADP + D-Fructose 6-phosphate + H+  (cytosol)
   Genes: MBLCLPDI_00994

31. D-fructose 6-phosphate phosphatase
   D-Fructose 6-phosphate + H2O => D-Fructose + Phosphate  (cytosol)
   Genes: b2293_missing or MBLCLPDI_00241 or MBLCLPDI_00595 or b2690_missing or b3826_missing

32. mannitol-1-phosphate 5-dehydrogenase, EC 1.1.1.17
   D-Mannitol 1-phosphate + NAD+ <=> D-Fructose 6-phosphate + H+ + NADH  (cytosol)
   Genes: MBLCLPDI_01965

33. Mannose-6-phosphate isomerase, EC 5.3.1.8
   D-Mannose 6-phosphate <=> D-Fructose 6-phosphate  (cytosol)
   Genes: MBLCLPDI_01733

34. Glucosamine-6-phosphate deaminase, EC 3.5.99.6
   D-Glucosamine 6-phosphate + H2O => D-Fructose 6-phosphate + Ammonium  (cytosol)
   Genes: MBLCLPDI_01155

35. a galactosidase melibiose, EC 3.2.1.22
   H2O [cytosol] + Melibiose [default] => D-Galactose [cytosol] + D-Glucose [cytosol]
   Genes: MBLCLPDI_00997

36. Galactokinase, EC 2.7.1.6
   ATP + D-Galactose <=> ADP + Alpha-D-Galactose 1-phosphate + H+  (cytosol)
   Genes: MBLCLPDI_01933

37. Gamma-glutamyl-gamma-aminobutyric acid hydrolase, EC 3.5.1.94
   Gamma-glutamyl-gamma aminobutyric acid + H2O => 4-Aminobutanoate + L-Glutamate  (cytosol)
   Genes: MBLCLPDI_00068

38. Gluconokinase, EC 2.7.1.12
   ATP + D Gluconate => 6-Phospho-D-gluconate + ADP + H+  (cytosol)
   Genes: MBLCLPDI_00882

39. B-galactosidase, EC 3.2.1.108, 3.2.1.23
   H2O + Lactose => D-Galactose + D-Glucose  (cytosol)
   Genes: (MBLCLPDI_00315 and MBLCLPDI_00316) or (MBLCLPDI_00316 or MBLCLPDI_01212)

40. Maltodextrin glucosidase (maltoheptaose), EC 3.2.1.20
   H2O + Maltoheptaose => D-Glucose + Maltohexaose  (cytosol)
   Genes: MBLCLPDI_01769

41. Maltodextrin glucosidase (maltohexaose), EC 3.2.1.20
   H2O + Maltohexaose => D-Glucose + Maltopentaose  (cytosol)
   Genes: MBLCLPDI_01769

42. Maltodextrin glucosidase (maltopentaose), EC 3.2.1.20, 3.2.1.74
   H2O + Maltopentaose => D-Glucose + Maltotetraose  (cytosol)
   Genes: MBLCLPDI_01769

43. Maltodextrin glucosidase (maltotetraose)
   H2O + Maltotetraose => D-Glucose + Maltotriose  (cytosol)
   Genes: MBLCLPDI_01769

44. Maltodextrin glucosidase (maltotriose), EC 3.2.1.20
   H2O + Maltotriose => D-Glucose + Maltose  (cytosol)
   Genes: MBLCLPDI_01769

45. Maltose O-acetyltransferase, EC 2.3.1.79
   Acetyl-CoA + Maltose => Acetyl-maltose + CoA  (cytosol)
   Genes: ((MBLCLPDI_00461 or LLMG_RS08595_missing) or (MBLCLPDI_00533)) or (lp_2550_missing or lp_2878_missing or MBLCLPDI_00533)

46. phosphoglycolate phosphatase, EC 3.1.3.18
   2-Phosphoglycolate + H2O => Glycolate + Phosphate  (cytosol)
   Genes: MBLCLPDI_01808

47. phosphomannomutase, EC 5.4.2.8
   D-Mannose 1-phosphate [default] <=> D-Mannose 6-phosphate [cytosol]
   Genes: MBLCLPDI_00411

48. Mannose 6-phosphate phosphatase
   H2O + D-Mannose 6-phosphate => D-Mannose + Phosphate  (cytosol)
   Genes: MBLCLPDI_00241 or MBLCLPDI_00595 or b1727_missing or b3826_missing

49. propanediol dehydratase, EC 4.2.1.28
   (R)-Propane-1,2-diol => H2O + Propanal  (cytosol)
   Genes: MBLCLPDI_01901 and MBLCLPDI_01902 and MBLCLPDI_01903

50. Phosphate acetyltransferase, EC 2.3.1.222, 2.3.1.8
   Phosphate + Propanoyl-CoA => CoA + Propanoyl phosphate  (cytosol)
   Genes: (MBLCLPDI_00439) or (MBLCLPDI_01896)

51. alpha-glucoside glucohydrolase, EC 2.4.1.10, 2.4.1.4, 2.4.1.9
   H2O [cytosol] + Sucrose [default] => D-Fructose [cytosol] + D-Glucose [cytosol]
   Genes: MBLCLPDI_01142

52. Trehalose-6-phosphate hydrolase, EC 3.2.1.122, 3.2.1.93
   H2O + Alpha,alpha'-Trehalose 6-phosphate => D-Glucose 6-phosphate + D-Glucose  (cytosol)
   Genes: MBLCLPDI_00088

53. UDPglucose 4-epimerase, EC 5.1.3.2
   UDPglucose <=> UDPgalactose  (cytosol)
   Genes: MBLCLPDI_00368 or lp_1200_missing or lp_2105_missing or lp_3481_missing

54. Ureidoglycolate dehydrogenase, EC 1.1.1.154, 1.1.1.350
   NAD+ + (-)-Ureidoglycolate => H+ + NADH + Oxalureate  (cytosol)
   Genes: MBLCLPDI_00802

55. Uridine hydrolase, EC 3.2.2.3
   H2O + Uridine => D-Ribose + Uracil  (cytosol)
   Genes: MBLCLPDI_00963 or b2162_missing or MBLCLPDI_00108

56. Xylulokinase, EC 2.7.1.17
   ATP + D-Xylulose => ADP + H+ + D-Xylulose 5-phosphate  (cytosol)
   Genes: (b0063_missing or MBLCLPDI_00882) or (MBLCLPDI_00465)

57. Formyl-CoA Transferase, EC 2.8.3.16
   Formyl-CoA(4-) + Oxalate <=> Formate + Oxalyl-CoA  (cytosol)
   Genes: MBLCLPDI_00545

58. Oxalyl-CoA decarboxylase, EC 4.1.1.8
   H+ + Oxalyl-CoA => CO2 + Formyl-CoA(4-)  (cytosol)
   Genes: MBLCLPDI_00544

Genes: MBLCLPDI_01814, lp_2825_missing, MBLCLPDI_00108, MBLCLPDI_01747, MBLCLPDI_01648, MBLCLPDI_00350, lp_1665_missing, MBLCLPDI_00399, MBLCLPDI_01928, MBLCLPDI_01999, MBLCLPDI_00532, MBLCLPDI_02076, MBLCLPDI_00963, b2162_missing, MBLCLPDI_01476, LLMG_RS01350_missing, LLMG_RS01335_missing, LLMG_RS01355_missing, MBLCLPDI_00506, b2415_missing, b1198_missing, b1200_missing, MBLCLPDI_01475, b1199_missing, lp_0166_missing, lp_0169_missing, lp_0170_missing, lp_0168_missing, MBLCLPDI_02063, b0207_missing, MBLCLPDI_01942, MBLCLPDI_00534, MBLCLPDI_01029, MBLCLPDI_00445, lp_0500_missing, MBLCLPDI_01422, lp_3660_missing, MBLCLPDI_00172, MBLCLPDI_00117, b3826_missing, b2293_missing, MBLCLPDI_00595, b2690_missing, b1727_missing, MBLCLPDI_00241, MBLCLPDI_00545, MBLCLPDI_00402, MBLCLPDI_00614, MBLCLPDI_01155, MBLCLPDI_01933, MBLCLPDI_00997, MBLCLPDI_00068, MBLCLPDI_00533, MBLCLPDI_02000, LLMG_RS05335_missing, MBLCLPDI_01192, lp_0834_missing, MBLCLPDI_00882, MBLCLPDI_00994, MBLCLPDI_00315, MBLCLPDI_00316, MBLCLPDI_01212, MBLCLPDI_01965, MBLCLPDI_00461, LLMG_RS08595_missing, lp_2550_missing, lp_2878_missing, MBLCLPDI_01733, MBLCLPDI_01769, MBLCLPDI_00544, MBLCLPDI_01808, MBLCLPDI_00450, b0688_missing, MBLCLPDI_00060, MBLCLPDI_00411, MBLCLPDI_01901, MBLCLPDI_01902, MBLCLPDI_01903, MBLCLPDI_00118, MBLCLPDI_00196, MBLCLPDI_00439, MBLCLPDI_01896, MBLCLPDI_00530, b4198_missing, MBLCLPDI_00531, b3583_missing, MBLCLPDI_01142, b3132_missing, MBLCLPDI_00256, b2095_missing, b2096_missing, MBLCLPDI_00088, MBLCLPDI_00059, MBLCLPDI_00368, lp_1200_missing, lp_2105_missing, lp_3481_missing, MBLCLPDI_00802, b0063_missing, MBLCLPDI_00465